allantoin degradation to ureidoglycolate I (urea producing) in Roseicyclus elongatus
Subsystem of Roseibacterium-elongatum (paromita98/RECONSTRUCTION-OF-GENOME-SCALE-METABOLIC-MODEL), a genome-scale metabolic model of Roseicyclus elongatus. It holds 4 reactions and 1 gene.

1. Allantoin amidohydrolase (rxn01748_c0), EC 3.5.2.5
   H2O + Allantoin -> Allantoate  (cytosol)

2. Allantoate amidinohydrolase (rxn01746_c0), EC 3.5.3.4
   H2O + Allantoate <-> Urea + Ureidoglycolate  (cytosol)
   Genes: NZ_CP004372_1_2846691_2847677

3. Allantoin amidohydrolase (rxn15333_c0), EC 3.5.2.5
   H2O + (R)-Allantoin -> Allantoate  (cytosol)

4. (S)(+)-Allantoin amidohydrolase (rxn15334_c0), EC 3.5.2.5
   H2O + (S)-(+)-allantoin -> Allantoate  (cytosol)